EMBL GEMs Bordetella genomosp 13 AU7206: Lipids
Organism: Bordetella genomosp 13 AU7206
6 reactions and 4 genes.
The model file names no subsystems; reactions are grouped by the subsystem or pathway that their identifiers have in BiGG, VMH, KEGG or MetaCyc, so a group may be only a fragment of its pathway.

1. Acetyl CoA C acyltransferase  decanoyl CoA (ACACT5r_1), EC 2.3.1.16
   Acetyl-CoA + Decanoyl CoA ⇌ 3-Oxododecanoyl-CoA + CoA  (cytosol)
   Genes: WP_086078705.1

2. Acetyl CoA C acyltransferase  dodecanoyl CoA (ACACT6r_1)
   Acetyl-CoA + Dodecanoyl CoA n C120CoA ⇌ 3-Oxotetradecanoyl-CoA + CoA  (cytosol)
   Genes: WP_086078705.1

3. Acyl CoA dehydrogenase  2 methylbutnoyl CoA (ACOAD20), EC 1.3.99.2
   O2 + 2 2-Methylbutanoyl-CoA → 2 H2O + 2 Trans-2-Methylbut-2-enoyl-CoA  (cytosol)
   Genes: WP_086077109.1

4. Acyl CoA dehydrogenase  decanoyl CoA (ACOAD4_1), EC 1.1.1, 1.3.99.3
   NAD+ + Decanoyl CoA ⇌ Trans-Dec-2-enoyl-CoA + H+ + NADH  (cytosol)
   Genes: WP_086077109.1 or WP_086078015.1

5. Acyl CoA dehydrogenase  dodecanoyl CoA (ACOAD5_1)
   NAD+ + Dodecanoyl CoA n C120CoA ⇌ H+ + NADH + Trans Dodec 2 enoyl CoA  (cytosol)
   Genes: WP_086077109.1 or WP_086078015.1

6. 3 hydroxyacyl CoA dehydrogenase (HACOADr)
   NAD+ + 3-Hydroxy-2-methylpropanoate → H+ + NADH + S Methylmalonate semialdehyde  (cytosol)
   Genes: WP_086078704.1

Genes: WP_086078705.1, WP_086077109.1, WP_086078015.1, WP_086078704.1